Oscillatoria-nigro-viridis (paromita98/RECONSTRUCTION-OF-GENOME-SCALE-METABOLIC-MODEL): PWY-8404
Organism: an organism or community that the file does not name
23 reactions and 8 genes.

1. 2-phospho-D-glycerate hydro-lyase (phosphoenolpyruvate-forming), EC 4.2.1.11
   2-Phospho-D-glycerate ⇌ H2O + Phosphoenolpyruvate  (cytosol)
   Genes: NC_019729_1_5666461_5667729

2. ATP:pyruvate 2-O-phosphotransferase, EC 2.7.1.40
   H+ + ADP + Phosphoenolpyruvate → Pyruvate + ATP  (cytosol)
   Genes: NC_019729_1_4642957_4641227

3. GTP:pyruvate 2-O-phosphotransferase, EC 2.7.1.40
   H+ + Phosphoenolpyruvate + GDP → Pyruvate + GTP  (cytosol)
   Genes: NC_019729_1_4642957_4641227

4. CTP:pyruvate 2-O-phosphotransferase, EC 2.7.1.40
   H+ + Phosphoenolpyruvate + CDP → Pyruvate + CTP  (cytosol)
   Genes: NC_019729_1_4642957_4641227

5. UTP:pyruvate 2-O-phosphotransferase, EC 2.7.1.40
   H+ + UDP + Phosphoenolpyruvate → Pyruvate + UTP  (cytosol)
   Genes: NC_019729_1_4642957_4641227

6. ITP:pyruvate 2-O-phosphotransferase, EC 2.7.1.40
   H+ + Phosphoenolpyruvate + IDP → Pyruvate + ITP  (cytosol)
   Genes: NC_019729_1_4642957_4641227

7. dATP:pyruvate 2-O-phosphotransferase, EC 2.7.1.40
   H+ + Phosphoenolpyruvate + dADP → Pyruvate + dATP  (cytosol)
   Genes: NC_019729_1_4642957_4641227

8. dGTP:pyruvate 2-O-phosphotransferase, EC 2.7.1.40
   H+ + Phosphoenolpyruvate + dGDP → Pyruvate + dGTP  (cytosol)
   Genes: NC_019729_1_4642957_4641227

9. NTP:pyruvate O2-phosphotransferase, EC 2.7.1.40
   H+ + Phosphoenolpyruvate + NDP → Pyruvate + NTP  (cytosol)
   Genes: NC_019729_1_4642957_4641227

10. ATP:D-fructose 1-phosphotransferase, EC 2.7.1.3
   ATP + D-Fructose → H+ + ADP + D-fructose-1-phosphate  (cytosol)

11. D-Fructose 1-phosphate D-glyceraldehyde-3-phosphate-lyase, EC 4.1.2.13, 4.1.2.7
   D-fructose-1-phosphate ⇌ Glycerone-phosphate + D-Glyceraldehyde  (cytosol)
   Genes: NC_019729_1_2340073_2341128

12. D-glyceraldehyde-3-phosphate aldose-ketose-isomerase, EC 5.3.1.1
   Glyceraldehyde3-phosphate ⇌ Glycerone-phosphate  (cytosol)
   Genes: NC_019729_1_1520301_1519579

13. D-fructose-1,6-bisphosphate D-glyceraldehyde-3-phosphate-lyase (glycerone-phosphate-forming), EC 4.1.2.13, 4.1.2.7
   D-fructose-1,6-bisphosphate ⇌ Glycerone-phosphate + Glyceraldehyde3-phosphate  (cytosol)
   Genes: NC_019729_1_2340073_2341128

14. Sedoheptulose 1,7-bisphosphate D-glyceraldehyde-3-phosphate-lyase, EC 4.1.2.13, 4.1.2.7
   Sedoheptulose 1,7-bisphosphate ⇌ Glycerone-phosphate + D-Erythrose4-phosphate  (cytosol)
   Genes: NC_019729_1_2340073_2341128

15. beta-D-fructose-1,6-bisphosphate D-glyceraldehyde-3-phosphate-lyase (glycerone-phosphate-forming), EC 4.1.2.13, 4.1.2.7
   1,6-di-O-phosphonato-beta-D-fructofuranose ⇌ Glycerone-phosphate + Glyceraldehyde3-phosphate  (cytosol)
   Genes: NC_019729_1_2340073_2341128

16. D-Glyceraldehyde-3-phosphate:NAD+ oxidoreductase(phosphorylating), EC 1.2.1.12
   Phosphate + NAD + Glyceraldehyde3-phosphate ⇌ H+ + NADH + 1,3-Bisphospho-D-glycerate  (cytosol)
   Genes: NC_019729_1_30837_29818 or NC_019729_1_5852133_5853125

17. ATP:3-phospho-D-glycerate 1-phosphotransferase, EC 2.7.2.3
   3-Phosphoglycerate + ATP ⇌ ADP + 1,3-Bisphospho-D-glycerate  (cytosol)
   Genes: NC_019729_1_4608860_4607667

18. ATP:D-glyceraldehyde 3-phosphotransferase, EC 2.7.1.28
   ATP + D-Glyceraldehyde → H+ + ADP + Glyceraldehyde3-phosphate  (cytosol)

19. 2,3-bisphospho-D-glycerate 2-phosphohydrolase, EC 5.4.2.11, 3.1.3.13
   H2O + DPG → Phosphate + 2 H+ + 3-Phosphoglycerate  (cytosol)

20. 2-Phospho-D-glycerate 2,3-phosphomutase, EC 5.4.2.12
   2-Phospho-D-glycerate ⇌ 3-Phosphoglycerate  (cytosol)
   Genes: NC_019729_1_1617412_1618938

21. ATP:sedoheptulose 1-phosphotransferase, EC 2.7.1.3
   ATP + Volemulose → ADP + Sedoheptulose 1-phosphate  (cytosol)

22. 3-Phospho-D-erythronate hydro-lyase, EC 4.2.1.11
   3-Phospho-D-erythronate ⇌ H2O + Phosphoenol-4-deoxy-3-tetrulosonate  (cytosol)
   Genes: NC_019729_1_5666461_5667729

23. ATP:sedoheptulose 1-phosphotransferase, EC 2.7.1.3
   ATP + beta-D-Sedoheptulose → ADP + Sedoheptulose 1-phosphate  (cytosol)

Genes: NC_019729_1_4642957_4641227, NC_019729_1_5666461_5667729, NC_019729_1_1520301_1519579, NC_019729_1_30837_29818, NC_019729_1_5852133_5853125, NC_019729_1_2340073_2341128, NC_019729_1_4608860_4607667, NC_019729_1_1617412_1618938